glycolysis IV (plant cytosol) in Megasphaera elsdenii
Subsystem of Generated by homology with MetaCyc database (JunGeng/Microbiota-D3), a genome-scale metabolic model of Megasphaera elsdenii. It holds 7 reactions and 10 genes.

1. glyceraldehyde-3-phosphate dehydrogenase;NAD-dependent glyceraldehyde-3-phosphate dehydrogenase;NAD+-dependent glyceraldehyde-3-phosphate dehydrogenase;glyceraldehyde 3-phosphate dehydrogenase (GAPOXNPHOSPHN-RXN), EC 1.2.1.12
   D-glyceraldehyde 3-phosphate + NAD+ + phosphate ⇌ 3-phospho-D-glyceroyl-phosphate + NADH + H+  (system)
   Genes: WP_054336209.1

2. phosphoglycerate kinase;3-phosphoglycerate kinase (PHOSGLYPHOS-RXN), EC 2.7.2.3
   ATP + 3-phospho-D-glycerate ⇌ ADP + 3-phospho-D-glyceroyl-phosphate  (system)
   Genes: WP_054336211.1

3. 6-phosphofructokinase;6-phosphofructose kinase (6PFRUCTPHOS-RXN), EC 2.7.1.11
   ATP + beta-D-fructofuranose 6-phosphate → ADP + beta-D-fructose 1,6-bisphosphate + H+  (system)
   Genes: WP_036204186.1

4. 2,3-bisphosphoglycerate-independent phosphoglycerate mutase;2,3-bisphosphoglycerate-dependent phosphoglycerate mutase;cofactor-independent phosphoglycerate mutase (3PGAREARR-RXN), EC 5.4.2.12
   2-phospho-D-glycerate ⇌ 3-phospho-D-glycerate  (system)
   Genes: WP_022498228.1 or WP_054336210.1 or WP_054336272.1

5. enolase;phosphoglycerate enolase;phosphopyruvate hydratase (2PGADEHYDRAT-RXN), EC 4.2.1.11
   2-phospho-D-glycerate ⇌ phosphoenolpyruvate + H2O  (system)
   Genes: WP_054336014.1

6. pyruvate kinase (PEPDEPHOS-RXN), EC 2.7.1.40
   ADP + phosphoenolpyruvate + H+ → ATP + pyruvate  (system)
   Genes: WP_014016291.1 or WP_054336129.1

7. triose phosphate isomerase;D-glyceraldehyde-3-phosphate aldose-ketose-isomerase;triosephosphate isomerase;triose-phosphate isomerase (TRIOSEPISOMERIZATION-RXN), EC 5.3.1.1
   D-glyceraldehyde 3-phosphate ⇌ glycerone phosphate  (system)
   Genes: WP_054336212.1

Genes: WP_054336209.1, WP_036204186.1, WP_022498228.1, WP_054336210.1, WP_054336272.1, WP_054336014.1, WP_054336212.1, WP_054336211.1, WP_014016291.1, WP_054336129.1